# Phosphatidylethanolamine Biosynthesis PE(18:3(9,11,15)-OH(13)/20:0) (SMP0127319, PW128938)

Organism: Homo sapiens
Category: Metabolic

## Reactions among these elements
1. Ethanolamine + Adenosine triphosphate => O-Phosphoethanolamine + Adenosine diphosphate + Hydrogen Ion; catalyst: Choline/ethanolamine kinase (CHKA)
2. Cytidine triphosphate + O-Phosphoethanolamine => Pyrophosphate + CDP-ethanolamine; catalyst: Ethanolamine-phosphate cytidylyltransferase (PCYT2)

## Proteins
Choline/ethanolamine kinase (CHKB, Q9Y259); Ethanolamine-phosphate cytidylyltransferase (PCYT2, Q99447); PhosphatidylSerine SYnthase; Choline/EthanolaminePhosphoTransferase

## Genes in the diagram
CHKA, PTDSS1, PISD, CEPT1

## Metabolites
Adenosine diphosphate; Adenosine triphosphate; Carbon dioxide; CDP-ethanolamine; Choline; Cytidine monophosphate; Cytidine triphosphate; Ethanolamine; Hydrogen Ion; L-Serine; O-Phosphoethanolamine; Phosphatidylcholine; Pyrophosphate

## Description
Phosphatidylethanolamines (PE) are a class of phospholipids that incorporate a phosphoric acid headgroup into a diacylglycerol backbone. They are the second most abundant phospholipid in eukaryotic cell membranes, and contrary to phosphatidylcholine, it is concentrated with phosphatidylserine in the cell membrane's inner leaflet. In Homo sapiens, there exist two phosphatidylethanolamine biosynthesis pathways. In the visualization, all enzymes that are dark green in colour are membrane-localized. The first pathway synthesizes phosphatidylethanolamine from ethanolamine via the Kennedy pathway. First, the cytosol-localized enzyme choline/ethanolamine kinase catalyzes the conversion of choline into phosphocholine. Second, choline-phosphate cytidylyltransferase, localized to the endoplasmic reticulum membrane, catalyzes the conversion of phosphocholine to CDP-choline. Last, choline/ethanolaminephosphotransferase catalyzes phosphatidylcholine biosynthesis from CDP-choline. It requires either magnesium or manganese ions as cofactors. Phosphatidylethanolamine is also synthesized from phosphatidylserine at the mitochondrial inner membrane by phosphatidylserine decarboxylase. Phosphatidylserine, itself, is synthesized using a base-exchange reaction with phosphatidylcholine. This reaction is catalyzed by phosphatidylserine synthase which is located in the endoplasmic reticulum membrane.

## References
PMID 22791820, PMID 10893425, PMID 19915674, PMID 1618328, PMID 16554811, PMID 15489334, PMID 9083101, PMID 14702039